Organism: Mus musculus
Category: Metabolic

## Description
A triglyceride (TG, triacylglycerol, TAG, or triacylglyceride) is an ester derived from glycerol and three fatty acids. Triglycerides are the main constituents of body fat in humans and other animals, as well as vegetable fat. They are also present in the blood to enable the bidirectional transference of adipose fat and blood glucose from the liver, and are a major component of human skin oils (Wikipedia). De novo biosynthesis of triglycerides is also known as the phosphatidic acid pathway, and it is mainly associated with the liver and adipose tissue. All membrane-localized enzymes are coloured dark green in the image. First, dihydroxyacetone phosphate (or glycerone phosphate) from glycolysis is used by the cytosolic enzyme glycerol-3-phosphate dehydrogenase [NAD(+)] to synthesize sn-glycerol 3-phosphate. Second, the mitochondrial outer membrane enzyme glycerol-3-phosphate acyltransferase esterifies an acyl-group to the sn-1 position of sn-glycerol 3-phosphate to form 1-acyl-sn-glycerol 3-phosphate (lysophosphatidic acid or LPA). The next three steps are localized to the endoplasmic reticulum membrane. The enzyme 1-acyl-sn-glycerol-3-phosphate acyltransferase converts LPA into phosphatidic acid (1,2-diacyl-sn-glycerol 3-phosphate) by esterifying an acyl-group to the sn-2 position of the glycerol backbone. Next, magnesium-dependent phosphatidate phosphatase catalyzes the conversion of phosphatidic acid into diacylglycerol. Last, the enzyme diacylglycerol O-acyltransferase synthesizes triacylglycerol from diacylglycerol and a fatty acyl-CoA.

## Proteins
Diacylglycerol O-acyltransferase 1 (Dgat1, Q9Z2A7); Glycerol-3-phosphate acyltransferase 1, mitochondrial (Gpam, Q61586); Phosphatidate phosphatase LPIN1 (Lpin1, Q91ZP3); 1-acyl-sn-glycerol-3-phosphate acyltransferase beta (Agpat2, Q8K3K7); Glycerol-3-phosphate dehydrogenase [NAD(+)], cytoplasmic (Gpd1, P13707)

## Metabolites
Coenzyme A; DG(14:0/18:3(9Z,12Z,15Z)/0:0); Dihydroxyacetone phosphate; Eicosapentaenoyl-CoA; Glycerol 3-phosphate; Hydrogen Ion; LPA(14:0/0:0); NAD; NADH; PA(14:0/18:3(9Z,12Z,15Z)); Phosphate; TG(14:0/18:3(9Z,12Z,15Z)/20:5(5Z,8Z,11Z,14Z,17Z)); Tetradecanoyl-CoA; Water; alpha-Linolenoyl-CoA

## Reactions
1. NADH + Dihydroxyacetone phosphate + Hydrogen Ion => NAD + Glycerol 3-phosphate; catalysed by Glycerol-3-phosphate dehydrogenase [NAD(+)], cytoplasmic (Gpd1)
2. Tetradecanoyl-CoA + Glycerol 3-phosphate => Coenzyme A + LPA(14:0/0:0); catalysed by Glycerol-3-phosphate acyltransferase 1, mitochondrial (Gpam)
3. Transport: LPA(14:0/0:0) [Mitochondrial Outer Membrane] => LPA(14:0/0:0) [Endoplasmic Reticulum Membrane]
4. alpha-Linolenoyl-CoA + LPA(14:0/0:0) => Coenzyme A + PA(14:0/18:3(9Z,12Z,15Z)); catalysed by 1-acyl-sn-glycerol-3-phosphate acyltransferase beta (Agpat2)
5. Water + PA(14:0/18:3(9Z,12Z,15Z)) => DG(14:0/18:3(9Z,12Z,15Z)/0:0) + Phosphate; catalysed by Phosphatidate phosphatase LPIN1 (Lpin1)
6. DG(14:0/18:3(9Z,12Z,15Z)/0:0) + Eicosapentaenoyl-CoA => Coenzyme A + TG(14:0/18:3(9Z,12Z,15Z)/20:5(5Z,8Z,11Z,14Z,17Z)); catalysed by Diacylglycerol O-acyltransferase 1 (Dgat1)

## Linked pathways
Glycolysis via Dihydroxyacetone phosphate

Pathway: De Novo Triacylglycerol Biosynthesis TG(14:0/18:3(9Z,12Z,15Z)/20:5(5Z,8Z,11Z,14Z,17Z)) (SMP0064155, PW065165)